Cardiolipin Biosynthesis CL(14:0/16:1(9Z)/18:3(9Z,12Z,15Z)/20:5(5Z,8Z,11Z,14Z,17Z)) (SMP0082968, PW083986)

Organism: Caenorhabditis elegans
Category: Metabolic

Description
Cardiolipin (CL) is an important component of the inner mitochondrial membrane where it constitutes about 20% of the total lipid composition. It is essential for the optimal function of numerous enzymes that are involved in mitochondrial energy metabolism (Wikipedia). Cardiolipin biosynthesis occurs mainly in the mitochondria, but there also exists an alternative synthesis route for CDP-diacylglycerol that takes place in the endoplasmic reticulum. This second route may supplement this pathway. All membrane-localized enzymes are coloured dark green in the image. First, dihydroxyacetone phosphate (or glycerone phosphate) from glycolysis is used by the cytosolic enzyme glycerol-3-phosphate dehydrogenase [NAD(+)] to synthesize sn-glycerol 3-phosphate. Second, the mitochondrial outer membrane enzyme glycerol-3-phosphate acyltransferase esterifies an acyl-group to the sn-1 position of sn-glycerol 3-phosphate to form 1-acyl-sn-glycerol 3-phosphate (lysophosphatidic acid or LPA). Third, the enzyme 1-acyl-sn-glycerol-3-phosphate acyltransferase converts LPA into phosphatidic acid (PA or 1,2-diacyl-sn-glycerol 3-phosphate) by esterifying an acyl-group to the sn-2 position of the glycerol backbone. PA is then transferred to the inner mitochondrial membrane to continue cardiolipin synthesis. Fourth, magnesium-dependent phosphatidate cytidylyltransferase catalyzes the conversion of PA into CDP-diacylglycerol. Fifth, CDP-diacylglycerol--glycerol-3-phosphate 3-phosphatidyltransferase synthesizes phosphatidylglycerophosphate (PGP). Sixth, phosphatidylglycerophosphatase and protein-tyrosine phosphatase dephosphorylates PGP to form phosphatidylglycerol (PG). Last, cardiolipin synthase catalyzes the synthesis of cardiolipin by transferring a phosphatidyl group from a second CDP-diacylglycerol to PG.

Reactions
1. NADH + Dihydroxyacetone phosphate + Hydrogen Ion => NAD + Glycerol 3-phosphate; catalysed by Glycerol-3-phosphate dehydrogenase [NAD(+)], cytoplasmic (gpdh-2)
2. Tetradecanoyl-CoA + Glycerol 3-phosphate => Coenzyme A + LPA(14:0/0:0); catalysed by Probable glycerol-3-phosphate acyltransferase, mitochondrial (acl-6)
3. LPA(14:0/0:0) + Palmitoleyl-CoA => Coenzyme A + PA(14:0/16:1(9Z)); catalysed by Putative 1-acyl-sn-glycerol-3-phosphate acyltransferase acl-1 (acl-1)
4. Transport: PA(14:0/16:1(9Z)) [Mitochondrial Outer Membrane] => PA(14:0/16:1(9Z)) [Mitochondrial Inner Membrane]
5. Cytidine triphosphate + PA(14:0/16:1(9Z)) => CDP-DG(14:0/16:1(9Z)) + Pyrophosphate; catalysed by Phosphatidate cytidylyltransferase (cdgs-1); EC 2.7.7.41
6. CDP-DG(14:0/16:1(9Z)) + Glycerol 3-phosphate => Cytidine monophosphate + PGP(14:0/16:1(9Z)); catalysed by CDP-diacylglycerol--glycerol-3-phosphate 3-phosphatidyltransferase (pgs-1); EC 2.7.8.5
7. Water + PGP(14:0/16:1(9Z)) => PG(14:0/16:1(9Z)) + Phosphate; catalysed by Uncharacterized protein (F13D11.3)
8. PG(14:0/16:1(9Z)) + CDP-DG(18:3(9Z,12Z,15Z)/20:5(5Z,8Z,11Z,14Z,17Z)) => Cytidine monophosphate + CL(14:0/16:1(9Z)/18:3(9Z,12Z,15Z)/20:5(5Z,8Z,11Z,14Z,17Z)); catalysed by Probable cardiolipin synthase (CMP-forming) (crls-1)

Linked pathways
Glycolysis via Dihydroxyacetone phosphate

Proteins
Probable glycerol-3-phosphate dehydrogenase 2 (gpdh-2, P34517); Probable cardiolipin synthase (CMP-forming) (crls-1, O01916); Uncharacterized protein (F13D11.3, Q19388); CDP-diacylglycerol--glycerol-3-phosphate 3-phosphatidyltransferase (pgs-1, Q9BL79); Phosphatidate cytidylyltransferase (cdgs-1, P53439); Putative 1-acyl-sn-glycerol-3-phosphate acyltransferase acl-1 (acl-1, Q93841); Probable glycerol-3-phosphate acyltransferase, mitochondrial (acl-6, Q22949)

Metabolites
CDP-DG(14:0/16:1(9Z)); CDP-DG(18:3(9Z,12Z,15Z)/20:5(5Z,8Z,11Z,14Z,17Z)); CL(14:0/16:1(9Z)/18:3(9Z,12Z,15Z)/20:5(5Z,8Z,11Z,14Z,17Z)); Coenzyme A; Cytidine monophosphate; Cytidine triphosphate; Dihydroxyacetone phosphate; Glycerol 3-phosphate; Hydrogen Ion; LPA(14:0/0:0); NAD; NADH; PA(14:0/16:1(9Z)); PG(14:0/16:1(9Z)); PGP(14:0/16:1(9Z)); Palmitoleyl-CoA; Phosphate; Pyrophosphate; Tetradecanoyl-CoA; Water